One subsystem of AGORA2 Fusobacterium nucleatum subsp animalis OT 420, a genome-scale metabolic model of Fusobacterium nucleatum subsp animalis OT 420, version 2.01: 122 reactions and 17 genes.

1. 14-methyl-hexa-decanoyl-ACP[acyl-carrier-protein] transferase, EC 2.3.1.180
   14-methyl-hexa-decanoyl-ACP + CoA <-> acyl carrier protein + fa12coa,Anteiso-C17:0 CoA Anteisoheptadecanoyl-CoA  (cytosol)
   Genes: NG73_RS05825

2. 2-methylbutanoyl-CoA[acyl-carrier-protein] transferase, EC 2.3.1.180
   2-methylbutanoyl-CoA(4-) + acyl carrier protein <-> 2-methylbutanoyl-ACP,2-methylbutyryl-ACP + CoA  (cytosol)
   Genes: NG73_RS05825

3. 12-methyl-tetra-decanoyl-ACP[acyl-carrier-protein] transferase, EC 2.3.1.180
   12-methyl-tetra-decanoyl-ACP + CoA <-> acyl carrier protein + fa4coa,Anteiso-C15:0 CoA Anteisopentadecanoyl-CoA  (cytosol)
   Genes: NG73_RS05825

4. 2-methylpropionyl-CoA[acyl-carrier-protein] transferase, EC 2.3.1.180
   acyl carrier protein + isobutyryl-CoA(4-) <-> 2-methylpropionyl-ACP,isobutyryl-ACP + CoA  (cytosol)
   Genes: NG73_RS05825

5. 14-methyl-pentadecanoyl-ACP[acyl-carrier-protein] transferase, EC 2.3.1.180
   14-methyl-pentadecanoyl-ACP + CoA <-> acyl carrier protein + fa6coa,Iso-C16:0 CoA Isohexadecanoyl-CoA  (cytosol)
   Genes: NG73_RS05825

6. 15-methyl-hexa-decanoyl-ACP[acyl-carrier-protein] transferase, EC 2.3.1.180
   15-methyl-hexa-decanoyl-ACP + CoA <-> acyl carrier protein + fa11coa, Iso-C17:0 CoA Isoheptadecanoyl-CoA  (cytosol)
   Genes: NG73_RS05825

7. 13-methyl-tetra-decanoyl-ACP[acyl-carrier-protein] transferase, EC 2.3.1.180
   13-methyl-tetra-decanoyl-ACP + CoA <-> acyl carrier protein + fa3coa,Iso-C15:0 CoA Isopentadecanoyl-CoA  (cytosol)
   Genes: NG73_RS05825

8. 12-methyl-tridecanoyl-ACP[acyl-carrier-protein] transferase, EC 2.3.1.180
   12-methyl-tridecanoyl-ACP + CoA <-> acyl carrier protein + fa1coa,Iso-C14:0 CoA Isotetradecanoyl-CoA  (cytosol)
   Genes: NG73_RS05825

9. 3-methylbutanoyl-CoA[acyl-carrier-protein] transferase, EC 2.3.1.180
   acyl carrier protein + Isovaleryl-CoA <-> 3-methylbutanoyl-ACP,isovaleryl-ACP + CoA  (cytosol)
   Genes: NG73_RS05825

10. hexadecanoyl-ACP[acyl-carrier-protein] transferase, EC 2.3.1.180
   CoA + Palmitoyl-ACP (n-C16:0ACP) <-> acyl carrier protein + Palmitoyl-CoA (n-C16:0CoA)  (cytosol)
   Genes: NG73_RS05825

11. stearyl-ACP[acyl-carrier-protein] transferase, EC 2.3.1.180
   CoA + Octadecanoyl-ACP (n-C18:0ACP) <-> acyl carrier protein + Stearoyl-CoA (n-C18:0CoA)  (cytosol)
   Genes: NG73_RS05825

12. tetradecanoyl-ACP[acyl-carrier-protein] transferase, EC 2.3.1.180
   CoA + Myristoyl-ACP (n-C14:0ACP) <-> acyl carrier protein + Tetradecanoyl-CoA (n-C14:0CoA)  (cytosol)
   Genes: NG73_RS05825

13. myristoyl-1-acylglycerol-3-phosphate O-acyltransferase, EC 2.3.1.51
   1-tetradecanoyl-sn-glycerol 3-phosphate + Tetradecanoyl-CoA (n-C14:0CoA) -> CoA + 1,2-ditetradecanoyl-sn-glycerol 3-phosphate  (cytosol)
   Genes: NG73_RS10380

14. CDP-diacylglycerol synthetase (n-C14:0), EC 2.7.7.41
   CTP + H+ + 1,2-ditetradecanoyl-sn-glycerol 3-phosphate -> CDP-1,2-ditetradecanoylglycerol + Diphosphate  (cytosol)
   Genes: NG73_RS07340 or NG73_RS07260

15. Phosphatidylglycerol synthase (n-C14:0), EC 2.7.8.5
   CDP-1,2-ditetradecanoylglycerol + Glycerol 3-phosphate -> CMP + H+ + Phosphatidylglycerophosphate (ditetradecanoyl, n-C14:0)  (cytosol)
   Genes: NG73_RS07345 or NG73_RS04870

16. phosphatidylglycerol phosphate phosphatase (n-C14:0), EC 3.1.3.27
   H2O + Phosphatidylglycerophosphate (ditetradecanoyl, n-C14:0) -> Phosphatidylglycerol (ditetradecanoyl, n-C14:0) + phosphate  (cytosol)
   Genes: NG73_RS04695

17. myristoyl-cardiolipin synthase, EC 2.7.8.-
   2 Phosphatidylglycerol (ditetradecanoyl, n-C14:0) <-> cardiolipin (tetratetradecanoyl, n-C14:0) + Glycerol  (cytosol)
   Genes: NG73_RS09170

18. palmitoyl-cardiolipin synthase, EC 2.7.8.-
   2 Phosphatidylglycerol (dihexadecanoyl, n-C16:0) <-> cardiolipin (tetrahexadecanoyl, n-C16:0) + Glycerol  (cytosol)
   Genes: NG73_RS09170

19. stearoyl-cardiolipin synthase, EC 2.7.8.-
   2 Phosphatidylglycerol (dioctadecanoyl, n-C18:0) <-> cardiolipin (tetraoctadecanoyl, n-C18:0) + Glycerol  (cytosol)
   Genes: NG73_RS09170

20. anteisopentadecanoyl-cardiolipin synthase, EC 2.7.8.-
   2 Phosphatidylglycerol (12-methyl-tetradecanoyl, anteiso-C15) <-> cardiolipin (12-methyl-tetradecanoyl, anteiso-C15) + Glycerol  (cytosol)
   Genes: NG73_RS09170

21. anteisoheptadecanoyl-cardiolipin synthase, EC 2.7.8.-
   2 Phosphatidylglycerol (14-methyl-hexadecanoyl, anteiso-C17) <-> cardiolipin (14-methyl-hexadecanoyl, anteiso-C17) + Glycerol  (cytosol)
   Genes: NG73_RS09170

22. isotetradecanoyl-cardiolipin synthase, EC 2.7.8.-
   2 Phosphatidylglycerol (12-methyltridecanoyl, iso-C14) <-> cardiolipin (12-methyl-tridecanoyl, iso-C14) + Glycerol  (cytosol)
   Genes: NG73_RS09170

23. isopentadecanoyl-cardiolipin synthase, EC 2.7.8.-
   2 Phosphatidylglycerol (13-methyltetradecanoyl, iso-C15) <-> cardiolipin (13-methyl-tetradecanoyl, iso-C15) + Glycerol  (cytosol)
   Genes: NG73_RS09170

24. isohexadecanoyl-cardiolipin synthase, EC 2.7.8.-
   2 Phosphatidylglycerol (14-methylpentadecanoyl, iso-C16) <-> cardiolipin (14-methyl-pentadecanoyl, iso-C16) + Glycerol  (cytosol)
   Genes: NG73_RS09170

25. isoheptadecanoyl-cardiolipin synthase, EC 2.7.8.-
   2 Phosphatidylglycerol (15-methyl-hexadecanoyl, iso-C17) <-> cardiolipin (15-methyl-hexadecanoyl, iso-C17) + Glycerol  (cytosol)
   Genes: NG73_RS09170

26. Glycerol Kinase, EC 2.7.1.30
   ATP + Glycerol -> ADP + Glycerol 3-phosphate + H+  (cytosol)
   Genes: NG73_RS05585

27. glycerol-3-phosphate acyltransferase (C12:0), EC 2.3.1.15
   Dodecanoyl-ACP (n-C12:0ACP) + Glycerol 3-phosphate -> 1-acyl-sn-glycerol 3-phosphate(2-) + acyl carrier protein  (cytosol)
   Genes: NG73_RS00205 and NG73_RS05815

28. 1-tetradecanoyl-sn-glycerol 3-phosphate O-acyltransferase (n-C12:0), EC 2.3.1.51
   1-acyl-sn-glycerol 3-phosphate(2-) + Dodecanoyl-ACP (n-C12:0ACP) -> acyl carrier protein + 1,2-didodecanoyl-sn-glycerol 3-phosphate  (cytosol)
   Genes: NG73_RS10380

29. CDP-diacylglycerol synthetase (n-C12:0), EC 2.7.7.41
   CTP + H+ + 1,2-didodecanoyl-sn-glycerol 3-phosphate -> CDP-1,2-didodecanoylglycerol + Diphosphate  (cytosol)
   Genes: NG73_RS07340 or NG73_RS07260

30. Phosphatidylglycerol synthase (n-C12:0), EC 2.7.8.5
   CDP-1,2-didodecanoylglycerol + Glycerol 3-phosphate -> CMP + H+ + Phosphatidylglycerophosphate (didodecanoyl, n-C12:0)  (cytosol)
   Genes: NG73_RS07345 or NG73_RS04870

31. phosphatidylglycerol phosphate phosphatase (n-C14:0), EC 3.1.3.27
   H2O + Phosphatidylglycerophosphate (didodecanoyl, n-C12:0) -> Phosphatidylglycerol (didodecanoyl, n-C12:0) + phosphate  (cytosol)
   Genes: NG73_RS04695

32. Phosphatidylserine syntase (n-C12:0), EC 2.7.8.8
   CDP-1,2-didodecanoylglycerol + L-serine -> CMP + H+ + phosphatidylserine (didodecanoyl, n-C12:0)  (cytosol)
   Genes: NG73_RS08830

33. Phosphatidylserine decarboxylase (n-C12:0), EC 4.1.1.65
   H+ + phosphatidylserine (didodecanoyl, n-C12:0) -> CO2 + phosphatidylethanolamine (didodecanoyl, n-C12:0)  (cytosol)
   Genes: NG73_RS06915

34. glycerol-3-phosphate acyltransferase (C14:0), EC 2.3.1.15
   Glycerol 3-phosphate + Myristoyl-ACP (n-C14:0ACP) -> 1-tetradecanoyl-sn-glycerol 3-phosphate + acyl carrier protein  (cytosol)
   Genes: NG73_RS00205 and NG73_RS05815

35. 1-tetradecanoyl-sn-glycerol 3-phosphate O-acyltransferase (n-C14:0), EC 2.3.1.51
   1-tetradecanoyl-sn-glycerol 3-phosphate + Myristoyl-ACP (n-C14:0ACP) -> acyl carrier protein + 1,2-ditetradecanoyl-sn-glycerol 3-phosphate  (cytosol)
   Genes: NG73_RS10380

36. glycerol-3-phosphate acyltransferase (C14:1), EC 2.3.1.15
   Glycerol 3-phosphate + cis-tetradec-7-enoyl-[acyl-carrier protein] (n-C14:1) -> 1-tetradec-7-enoyl-sn-glycerol 3-phosphate + acyl carrier protein  (cytosol)
   Genes: NG73_RS00205 and NG73_RS05815

37. 1-tetradec-7-enoyl-sn-glycerol 3-phosphate O-acyltransferase (n-C14:1), EC 2.3.1.51
   1-tetradec-7-enoyl-sn-glycerol 3-phosphate + cis-tetradec-7-enoyl-[acyl-carrier protein] (n-C14:1) -> acyl carrier protein + 1,2-ditetradec-7-enoyl-sn-glycerol 3-phosphate  (cytosol)
   Genes: NG73_RS10380

38. CDP-diacylglycerol synthetase (n-C14:1), EC 2.7.7.41
   CTP + H+ + 1,2-ditetradec-7-enoyl-sn-glycerol 3-phosphate -> CDP-1,2-ditetradec-7-enoylglycerol + Diphosphate  (cytosol)
   Genes: NG73_RS07260 or NG73_RS07340

39. Phosphatidylglycerol synthase (n-C14:1), EC 2.7.8.5
   CDP-1,2-ditetradec-7-enoylglycerol + Glycerol 3-phosphate -> CMP + H+ + Phosphatidylglycerophosphate (ditetradec-7-enoyl, n-C14:1)  (cytosol)
   Genes: NG73_RS04870 or NG73_RS07345

40. phosphatidylglycerol phosphate phosphatase (n-C14:1), EC 3.1.3.27
   H2O + Phosphatidylglycerophosphate (ditetradec-7-enoyl, n-C14:1) -> Phosphatidylglycerol (ditetradec-7-enoyl, n-C14:1) + phosphate  (cytosol)
   Genes: NG73_RS04695

41. Phosphatidylserine syntase (n-C14:1), EC 2.7.8.8
   CDP-1,2-ditetradec-7-enoylglycerol + L-serine -> CMP + H+ + phosphatidylserine (ditetradec-7-enoyl, n-C14:1)  (cytosol)
   Genes: NG73_RS08830

42. Phosphatidylserine decarboxylase (n-C14:1), EC 4.1.1.65
   H+ + phosphatidylserine (ditetradec-7-enoyl, n-C14:1) -> CO2 + phosphatidylethanolamine (ditetradec-7-enoyl, n-C14:1)  (cytosol)
   Genes: NG73_RS06915

43. glycerol-3-phosphate acyltransferase (C16:0), EC 2.3.1.15
   Glycerol 3-phosphate + Palmitoyl-ACP (n-C16:0ACP) -> 1-hexadecanoyl-sn-glycerol 3-phosphate + acyl carrier protein  (cytosol)
   Genes: NG73_RS05815 and NG73_RS00205

44. palmitoyl-1-acylglycerol-3-phosphate O-acyltransferase, EC 2.3.1.51
   1-hexadecanoyl-sn-glycerol 3-phosphate + Palmitoyl-CoA (n-C16:0CoA) -> CoA + 1,2-dihexadecanoyl-sn-glycerol 3-phosphate  (cytosol)
   Genes: NG73_RS10380

45. CDP-diacylglycerol synthetase (n-C16:0), EC 2.7.7.41
   CTP + H+ + 1,2-dihexadecanoyl-sn-glycerol 3-phosphate -> CDP-1,2-dihexadecanoylglycerol + Diphosphate  (cytosol)
   Genes: NG73_RS07340 or NG73_RS07260

46. Phosphatidylglycerol synthase (n-C16:0), EC 2.7.8.5
   CDP-1,2-dihexadecanoylglycerol + Glycerol 3-phosphate -> CMP + H+ + Phosphatidylglycerophosphate (dihexadecanoyl, n-C16:0)  (cytosol)
   Genes: NG73_RS07345 or NG73_RS04870

47. phosphatidylglycerol phosphate phosphatase (n-C16:0), EC 3.1.3.27
   H2O + Phosphatidylglycerophosphate (dihexadecanoyl, n-C16:0) -> Phosphatidylglycerol (dihexadecanoyl, n-C16:0) + phosphate  (cytosol)
   Genes: NG73_RS04695

48. Phosphatidylserine syntase (n-C16:0), EC 2.7.8.8
   CDP-1,2-dihexadecanoylglycerol + L-serine -> CMP + H+ + phosphatidylserine (dihexadecanoyl, n-C16:0)  (cytosol)
   Genes: NG73_RS08830

49. Phosphatidylserine decarboxylase (n-C16:0), EC 4.1.1.65
   H+ + phosphatidylserine (dihexadecanoyl, n-C16:0) -> CO2 + phosphatidylethanolamine (dihexadecanoyl, n-C16:0)  (cytosol)
   Genes: NG73_RS06915

50. 1-hexadecanoyl-sn-glycerol 3-phosphate O-acyltransferase (n-C16:0), EC 2.3.1.51
   1-hexadecanoyl-sn-glycerol 3-phosphate + Palmitoyl-ACP (n-C16:0ACP) -> acyl carrier protein + 1,2-dihexadecanoyl-sn-glycerol 3-phosphate  (cytosol)
   Genes: NG73_RS10380

51. glycerol-3-phosphate acyltransferase (C16:1), EC 2.3.1.15
   Glycerol 3-phosphate + cis-hexadec-9-enoyl-[acyl-carrier protein] (n-C16:1) -> 1-hexadec-9-enoyl-sn-glycerol 3-phosphate + acyl carrier protein  (cytosol)
   Genes: NG73_RS00205 and NG73_RS05815

52. 1-hexadec-7-enoyl-sn-glycerol 3-phosphate O-acyltransferase (n-C16:1), EC 2.3.1.51
   1-hexadec-9-enoyl-sn-glycerol 3-phosphate + cis-hexadec-9-enoyl-[acyl-carrier protein] (n-C16:1) -> acyl carrier protein + 1,2-dihexadec-9-enoyl-sn-glycerol 3-phosphate  (cytosol)
   Genes: NG73_RS10380

53. CDP-diacylglycerol synthetase (n-C16:1), EC 2.7.7.41
   CTP + H+ + 1,2-dihexadec-9-enoyl-sn-glycerol 3-phosphate -> CDP-1,2-dihexadec-9-enoylglycerol + Diphosphate  (cytosol)
   Genes: NG73_RS07260 or NG73_RS07340

54. Phosphatidylglycerol synthase (n-C16:1), EC 2.7.8.5
   CDP-1,2-dihexadec-9-enoylglycerol + Glycerol 3-phosphate -> CMP + H+ + Phosphatidylglycerophosphate (dihexadec-9-enoyl, n-C16:1)  (cytosol)
   Genes: NG73_RS07345 or NG73_RS04870

55. phosphatidylglycerol phosphate phosphatase (n-C16:1), EC 3.1.3.27
   H2O + Phosphatidylglycerophosphate (dihexadec-9-enoyl, n-C16:1) -> Phosphatidylglycerol (dihexadec-9-enoyl, n-C16:1) + phosphate  (cytosol)
   Genes: NG73_RS04695

56. Phosphatidylserine syntase (n-C16:1), EC 2.7.8.8
   CDP-1,2-dihexadec-9-enoylglycerol + L-serine -> CMP + H+ + phosphatidylserine (dihexadec-9-enoyl, n-C16:1)  (cytosol)
   Genes: NG73_RS08830

57. Phosphatidylserine decarboxylase (n-C16:1), EC 4.1.1.65
   H+ + phosphatidylserine (dihexadec-9-enoyl, n-C16:1) -> CO2 + phosphatidylethanolamine (dihexadec-9enoyl, n-C16:1)  (cytosol)
   Genes: NG73_RS06915

58. glycerol-3-phosphate acyltransferase (C18:0), EC 2.3.1.15
   Glycerol 3-phosphate + Octadecanoyl-ACP (n-C18:0ACP) -> 1-octadecanoyl-sn-glycerol 3-phosphate + acyl carrier protein  (cytosol)
   Genes: NG73_RS05815 and NG73_RS00205

59. stearoyl-1-acylglycerol-3-phosphate O-acyltransferase, EC 2.3.1.51
   1-octadecanoyl-sn-glycerol 3-phosphate + Stearoyl-CoA (n-C18:0CoA) -> CoA + 1,2-dioctadecanoyl-sn-glycerol 3-phosphate  (cytosol)
   Genes: NG73_RS10380

60. CDP-diacylglycerol synthetase (n-C18:0), EC 2.7.7.41
   CTP + H+ + 1,2-dioctadecanoyl-sn-glycerol 3-phosphate -> CDP-1,2-dioctadecanoylglycerol + Diphosphate  (cytosol)
   Genes: NG73_RS07260 or NG73_RS07340

61. Phosphatidylglycerol synthase (n-C18:0), EC 2.7.8.5
   CDP-1,2-dioctadecanoylglycerol + Glycerol 3-phosphate -> CMP + H+ + Phosphatidylglycerophosphate (dioctadecanoyl, n-C18:0)  (cytosol)
   Genes: NG73_RS04870 or NG73_RS07345

62. phosphatidylglycerol phosphate phosphatase (n-C18:0), EC 3.1.3.27
   H2O + Phosphatidylglycerophosphate (dioctadecanoyl, n-C18:0) -> Phosphatidylglycerol (dioctadecanoyl, n-C18:0) + phosphate  (cytosol)
   Genes: NG73_RS04695

63. Phosphatidylserine syntase (n-C18:0), EC 2.7.8.8
   CDP-1,2-dioctadecanoylglycerol + L-serine -> CMP + H+ + phosphatidylserine (dioctadecanoyl, n-C18:0)  (cytosol)
   Genes: NG73_RS08830

64. Phosphatidylserine decarboxylase (n-C18:0), EC 4.1.1.65
   H+ + phosphatidylserine (dioctadecanoyl, n-C18:0) -> CO2 + phosphatidylethanolamine (dioctadecanoyl, n-C18:0)  (cytosol)
   Genes: NG73_RS06915

65. 1-octadecanoyl-sn-glycerol 3-phosphate O-acyltransferase (n-C18:0), EC 2.3.1.51
   1-octadecanoyl-sn-glycerol 3-phosphate + Octadecanoyl-ACP (n-C18:0ACP) -> acyl carrier protein + 1,2-dioctadecanoyl-sn-glycerol 3-phosphate  (cytosol)
   Genes: NG73_RS10380

66. glycerol-3-phosphate acyltransferase (C18:1), EC 2.3.1.15
   Glycerol 3-phosphate + cis-octadec-11-enoyl-[acyl-carrier protein] (n-C18:1) -> 1-octadec-11-enoyl-sn-glycerol 3-phosphate + acyl carrier protein  (cytosol)
   Genes: NG73_RS00205 and NG73_RS05815

67. 1-octadec-7-enoyl-sn-glycerol 3-phosphate O-acyltransferase (n-C18:1), EC 2.3.1.51
   1-octadec-11-enoyl-sn-glycerol 3-phosphate + cis-octadec-11-enoyl-[acyl-carrier protein] (n-C18:1) -> acyl carrier protein + 1,2-dioctadec-11-enoyl-sn-glycerol 3-phosphate  (cytosol)
   Genes: NG73_RS10380

68. CDP-diacylglycerol synthetase (n-C18:1), EC 2.7.7.41
   CTP + H+ + 1,2-dioctadec-11-enoyl-sn-glycerol 3-phosphate -> CDP-1,2-dioctadec-11-enoylglycerol + Diphosphate  (cytosol)
   Genes: NG73_RS07260 or NG73_RS07340

69. Phosphatidylglycerol synthase (n-C18:1), EC 2.7.8.5
   CDP-1,2-dioctadec-11-enoylglycerol + Glycerol 3-phosphate -> CMP + H+ + Phosphatidylglycerophosphate (dioctadec-11-enoyl, n-C18:1)  (cytosol)
   Genes: NG73_RS07345 or NG73_RS04870

70. phosphatidylglycerol phosphate phosphatase (n-C18:1), EC 3.1.3.27
   H2O + Phosphatidylglycerophosphate (dioctadec-11-enoyl, n-C18:1) -> Phosphatidylglycerol (dioctadec-11-enoyl, n-C18:1) + phosphate  (cytosol)
   Genes: NG73_RS04695

71. Phosphatidylserine syntase (n-C18:1), EC 2.7.8.8
   CDP-1,2-dioctadec-11-enoylglycerol + L-serine -> CMP + H+ + phosphatidylserine (dioctadec-11-enoyl, n-C18:1)  (cytosol)
   Genes: NG73_RS08830

72. Phosphatidylserine decarboxylase (n-C18:1), EC 4.1.1.65
   H+ + phosphatidylserine (dioctadec-11-enoyl, n-C18:1) -> CO2 + phosphatidylethanolamine (dioctadec-11-enoyl, n-C18:1)  (cytosol)
   Genes: NG73_RS06915

73. anteisopentadecanoyl-glycerol-3-phosphate O-acyltransferase, EC 2.3.1.15
   fa4coa,Anteiso-C15:0 CoA Anteisopentadecanoyl-CoA + Glycerol 3-phosphate + H+ -> 1-anteisopentadecanoyl-sn-glycerol 3-phosphate (12-methyl-tetradecanoyl, anteiso-C15) + CoA  (cytosol)
   Genes: NG73_RS00205 and NG73_RS05815

74. anteisopentadecanoyl-1-acylglycerol-3-phosphate O-acyltransferase, EC 2.3.1.51
   1-anteisopentadecanoyl-sn-glycerol 3-phosphate (12-methyl-tetradecanoyl, anteiso-C15) + fa4coa,Anteiso-C15:0 CoA Anteisopentadecanoyl-CoA -> CoA + H+ + 1,2-dianteisopentadecanoyl-sn-glycerol 3-phosphate (12-methyl-tetradecanoyl, anteiso-C15)  (cytosol)
   Genes: NG73_RS10380

75. anteisopentadecanoyl-phosphatidate cytidylyltransferase, EC 2.7.7.41
   CTP + H+ + 1,2-dianteisopentadecanoyl-sn-glycerol 3-phosphate (12-methyl-tetradecanoyl, anteiso-C15) -> CDP-1,2-dianteisopentadecanoylglycerol (12-methyl-tetradecanoyl, anteiso-C15) + Diphosphate  (cytosol)
   Genes: NG73_RS07260 or NG73_RS07340

76. anteisopentadecanoyl-CDPdiacylglycerolsn-glycerol-3-phosphate 3-phosphatidyltransferase, EC 2.7.8.5
   CDP-1,2-dianteisopentadecanoylglycerol (12-methyl-tetradecanoyl, anteiso-C15) + Glycerol 3-phosphate -> CMP + H+ + Phosphatidylglycerophosphate (12-methyl-tetradecanoyl, anteiso-C15)  (cytosol)
   Genes: NG73_RS04870 or NG73_RS07345

77. anteisopentadecanoyl-Phosphatidylglycerophosphate phosphohydrolase, EC 3.1.3.27
   H2O + Phosphatidylglycerophosphate (12-methyl-tetradecanoyl, anteiso-C15) -> Phosphatidylglycerol (12-methyl-tetradecanoyl, anteiso-C15) + phosphate  (cytosol)
   Genes: NG73_RS04695

78. anteisopentadecanoyl-CDPdiacylglycerol-serine O-phosphatidyltransferase, EC 2.7.8.8
   CDP-1,2-dianteisopentadecanoylglycerol (12-methyl-tetradecanoyl, anteiso-C15) + L-serine -> CMP + H+ + Phosphatidylserine (12-methyl-tetradecanoyl, anteiso-C15)  (cytosol)
   Genes: NG73_RS08830

79. anteisopentadecanoyl-phosphatidylserine decarboxylase, EC 4.1.1.65
   H+ + Phosphatidylserine (12-methyl-tetradecanoyl, anteiso-C15) -> CO2 + Phosphatidylethanolamine (12-methyl-tetradecanoyl, anteiso-C15)  (cytosol)
   Genes: NG73_RS06915

80. anteisoheptadecanoyl-glycerol-3-phosphate O-acyltransferase, EC 2.3.1.15
   fa12coa,Anteiso-C17:0 CoA Anteisoheptadecanoyl-CoA + Glycerol 3-phosphate -> 1-anteisoheptadecanoyl-sn-glycerol 3-phosphate (14-methyl-hexadecanoyl, anteiso-C17) + CoA  (cytosol)
   Genes: NG73_RS00205 and NG73_RS05815

81. anteisoheptadecanoyl-1-acylglycerol-3-phosphate O-acyltransferase, EC 2.3.1.51
   1-anteisoheptadecanoyl-sn-glycerol 3-phosphate (14-methyl-hexadecanoyl, anteiso-C17) + fa12coa,Anteiso-C17:0 CoA Anteisoheptadecanoyl-CoA -> CoA + 1,2-dianteisoheptadecanoyl-sn-glycerol 3-phosphate (14-methyl-hexadecanoyl, anteiso-C17)  (cytosol)
   Genes: NG73_RS10380

82. anteisoheptadecanoyl-phosphatidate cytidylyltransferase, EC 2.7.7.41
   CTP + H+ + 1,2-dianteisoheptadecanoyl-sn-glycerol 3-phosphate (14-methyl-hexadecanoyl, anteiso-C17) -> CDP-1,2-dianteisoheptadecanoylglycerol (14-methyl-hexadecanoyl, anteiso-C17) + Diphosphate  (cytosol)
   Genes: NG73_RS07340 or NG73_RS07260

83. anteisoheptadecanoyl-CDPdiacylglycerolsn-glycerol-3-phosphate 3-phosphatidyltransferase, EC 2.7.8.5
   CDP-1,2-dianteisoheptadecanoylglycerol (14-methyl-hexadecanoyl, anteiso-C17) + Glycerol 3-phosphate -> CMP + H+ + Phosphatidylglycerophosphate (14-methyl-hexadecanoyl, anteiso-C17)  (cytosol)
   Genes: NG73_RS04870 or NG73_RS07345

84. anteisoheptadecanoyl-Phosphatidylglycerophosphate phosphohydrolase, EC 3.1.3.27
   H2O + Phosphatidylglycerophosphate (14-methyl-hexadecanoyl, anteiso-C17) -> Phosphatidylglycerol (14-methyl-hexadecanoyl, anteiso-C17) + phosphate  (cytosol)
   Genes: NG73_RS04695

85. anteisoheptadecanoyl-CDPdiacylglycerol-serine O-phosphatidyltransferase, EC 2.7.8.8
   CDP-1,2-dianteisoheptadecanoylglycerol (14-methyl-hexadecanoyl, anteiso-C17) + L-serine -> CMP + H+ + Phosphatidylserine (14-methyl-hexadecanoyl, anteiso-C17)  (cytosol)
   Genes: NG73_RS08830

86. anteisoheptadecanoyl-phosphatidylserine decarboxylase, EC 4.1.1.65
   H+ + Phosphatidylserine (14-methyl-hexadecanoyl, anteiso-C17) -> CO2 + Phosphatidylethanolamine (14-methyl-hexadecanoyl, anteiso-C17)  (cytosol)
   Genes: NG73_RS06915

87. isotetradecanoyl-glycerol-3-phosphate O-acyltransferase, EC 2.3.1.15
   Glycerol 3-phosphate + H+ + fa1coa,Iso-C14:0 CoA Isotetradecanoyl-CoA -> 1-isotetradecanoyl-sn-glycerol 3-phosphate (12-methyl-tridecanoyl, iso-C14) + CoA  (cytosol)
   Genes: NG73_RS00205 and NG73_RS05815

88. isotetradecanoyl-1-acylglycerol-3-phosphate O-acyltransferase, EC 2.3.1.51
   1-isotetradecanoyl-sn-glycerol 3-phosphate (12-methyl-tridecanoyl, iso-C14) + fa1coa,Iso-C14:0 CoA Isotetradecanoyl-CoA -> CoA + H+ + 1,2-diisotetradecanoyl-sn-glycerol 3-phosphate (12-methyl-tridecanoyl, iso-C14)  (cytosol)
   Genes: NG73_RS10380

89. isotetradecanoyl-phosphatidate cytidylyltransferase, EC 2.7.7.41
   CTP + H+ + 1,2-diisotetradecanoyl-sn-glycerol 3-phosphate (12-methyl-tridecanoyl, iso-C14) -> CDP-1,2-diisotetradecanoylglycerol (12-methyl-tridecanoyl, iso-C14) + Diphosphate  (cytosol)
   Genes: NG73_RS07260 or NG73_RS07340

90. isotetradecanoyl-CDPdiacylglycerolsn-glycerol-3-phosphate 3-phosphatidyltransferase, EC 2.7.8.5
   CDP-1,2-diisotetradecanoylglycerol (12-methyl-tridecanoyl, iso-C14) + Glycerol 3-phosphate -> CMP + H+ + Phosphatidylglycerophosphate (12-methyltridecanoyl, iso-C14)  (cytosol)
   Genes: NG73_RS07345 or NG73_RS04870

91. isotetradecanoyl-Phosphatidylglycerophosphate phosphohydrolase, EC 3.1.3.27
   H2O + Phosphatidylglycerophosphate (12-methyltridecanoyl, iso-C14) -> Phosphatidylglycerol (12-methyltridecanoyl, iso-C14) + phosphate  (cytosol)
   Genes: NG73_RS04695

92. isotetradecanoyl-CDPdiacylglycerol-serine O-phosphatidyltransferase, EC 2.7.8.8
   CDP-1,2-diisotetradecanoylglycerol (12-methyl-tridecanoyl, iso-C14) + L-serine -> CMP + H+ + Phosphatidylserine (12-methyl-tridecanoyl, iso-C14)  (cytosol)
   Genes: NG73_RS08830

93. isotetradecanoyl-phosphatidylserine decarboxylase, EC 4.1.1.65
   H+ + Phosphatidylserine (12-methyl-tridecanoyl, iso-C14) -> CO2 + Phosphatidylethanolamine (12-methyl-tridecanoyl, iso-C14)  (cytosol)
   Genes: NG73_RS06915

94. isopentadecanoyl-glycerol-3-phosphate O-acyltransferase, EC 2.3.1.15
   Glycerol 3-phosphate + H+ + fa3coa,Iso-C15:0 CoA Isopentadecanoyl-CoA -> 1-isopentadecanoyl-sn-glycerol 3-phosphate (13-methyl-tetradecanoyl, iso-C15) + CoA  (cytosol)
   Genes: NG73_RS00205 and NG73_RS05815

95. isopentadecanoyl-1-acylglycerol-3-phosphate O-acyltransferase, EC 2.3.1.51
   1-isopentadecanoyl-sn-glycerol 3-phosphate (13-methyl-tetradecanoyl, iso-C15) + fa3coa,Iso-C15:0 CoA Isopentadecanoyl-CoA -> CoA + H+ + 1,2-diisopentadecanoyl-sn-glycerol 3-phosphate (13-methyl-tetradecanoyl, iso-C15)  (cytosol)
   Genes: NG73_RS10380

96. isopentadecanoyl-phosphatidate cytidylyltransferase, EC 2.7.7.41
   CTP + H+ + 1,2-diisopentadecanoyl-sn-glycerol 3-phosphate (13-methyl-tetradecanoyl, iso-C15) -> CDP-1,2-diisopentadecanoylglycerol (13-methyl-tetradecanoyl, iso-C15) + Diphosphate  (cytosol)
   Genes: NG73_RS07340 or NG73_RS07260

97. isopentadecanoyl-CDPdiacylglycerolsn-glycerol-3-phosphate 3-phosphatidyltransferase, EC 2.7.8.5
   CDP-1,2-diisopentadecanoylglycerol (13-methyl-tetradecanoyl, iso-C15) + Glycerol 3-phosphate -> CMP + H+ + Phosphatidylglycerophosphate (13-methyltetradecanoyl, iso-C15)  (cytosol)
   Genes: NG73_RS04870 or NG73_RS07345

98. isopentadecanoyl-Phosphatidylglycerophosphate phosphohydrolase, EC 3.1.3.27
   H2O + Phosphatidylglycerophosphate (13-methyltetradecanoyl, iso-C15) -> Phosphatidylglycerol (13-methyltetradecanoyl, iso-C15) + phosphate  (cytosol)
   Genes: NG73_RS04695

99. isopentadecanoyl-CDPdiacylglycerol-serine O-phosphatidyltransferase, EC 2.7.8.8
   CDP-1,2-diisopentadecanoylglycerol (13-methyl-tetradecanoyl, iso-C15) + L-serine -> CMP + H+ + Phosphatidylserine (13-methyl-tetradecanoyl, iso-C15)  (cytosol)
   Genes: NG73_RS08830

100. isopentadecanoyl-phosphatidylserine decarboxylase, EC 4.1.1.65
   H+ + Phosphatidylserine (13-methyl-tetradecanoyl, iso-C15) -> CO2 + Phosphatidylethanolamine (13-methyl-tetradecanoyl, iso-C15)  (cytosol)
   Genes: NG73_RS06915

101. isohexadecanoyl-glycerol-3-phosphate O-acyltransferase, EC 2.3.1.15
   Glycerol 3-phosphate + H+ + fa6coa,Iso-C16:0 CoA Isohexadecanoyl-CoA -> 1-isohexadecanoyl-sn-glycerol 3-phosphate (14-methyl-pentadecanoyl, iso-C16) + CoA  (cytosol)
   Genes: NG73_RS05815 and NG73_RS00205

102. isohexadecanoyl-1-acylglycerol-3-phosphate O-acyltransferase, EC 2.3.1.51
   1-isohexadecanoyl-sn-glycerol 3-phosphate (14-methyl-pentadecanoyl, iso-C16) + fa6coa,Iso-C16:0 CoA Isohexadecanoyl-CoA -> CoA + H+ + 1,2-diisohexadecanoyl-sn-glycerol 3-phosphate (14-methyl-pentadecanoyl, iso-C16)  (cytosol)
   Genes: NG73_RS10380

103. isohexadecanoyl-phosphatidate cytidylyltransferase, EC 2.7.7.41
   CTP + H+ + 1,2-diisohexadecanoyl-sn-glycerol 3-phosphate (14-methyl-pentadecanoyl, iso-C16) -> CDP-1,2-diisohexadecanoylglycerol (14-methyl-pentadecanoyl, iso-C16) + Diphosphate  (cytosol)
   Genes: NG73_RS07260 or NG73_RS07340

104. isohexadecanoyl-CDPdiacylglycerolsn-glycerol-3-phosphate 3-phosphatidyltransferase, EC 2.7.8.5
   CDP-1,2-diisohexadecanoylglycerol (14-methyl-pentadecanoyl, iso-C16) + Glycerol 3-phosphate -> CMP + H+ + Phosphatidylglycerophosphate (14-methylpentadecanoyl, iso-C16)  (cytosol)
   Genes: NG73_RS07345 or NG73_RS04870

105. isohexadecanoyl-Phosphatidylglycerophosphate phosphohydrolase, EC 3.1.3.27
   H2O + Phosphatidylglycerophosphate (14-methylpentadecanoyl, iso-C16) -> Phosphatidylglycerol (14-methylpentadecanoyl, iso-C16) + phosphate  (cytosol)
   Genes: NG73_RS04695

106. isohexadecanoyl-CDPdiacylglycerol-serine O-phosphatidyltransferase, EC 2.7.8.8
   CDP-1,2-diisohexadecanoylglycerol (14-methyl-pentadecanoyl, iso-C16) + L-serine -> CMP + H+ + Phosphatidylserine (14-methyl-pentadecanoyl, iso-C16)  (cytosol)
   Genes: NG73_RS08830

107. isohexadecanoyl-phosphatidylserine decarboxylase, EC 4.1.1.65
   H+ + Phosphatidylserine (14-methyl-pentadecanoyl, iso-C16) -> CO2 + Phosphatidylethanolamine (14-methyl-pentadecanoyl, iso-C16)  (cytosol)
   Genes: NG73_RS06915

108. isoheptadecanoyl-glycerol-3-phosphate O-acyltransferase, EC 2.3.1.15
   Glycerol 3-phosphate + fa11coa, Iso-C17:0 CoA Isoheptadecanoyl-CoA -> 1-isoheptadecanoyl-sn-glycerol 3-phosphate (15-methyl-hexadecanoyl, iso-C17) + CoA  (cytosol)
   Genes: NG73_RS05815 and NG73_RS00205

109. isoheptadecanoyl-1-acylglycerol-3-phosphate O-acyltransferase, EC 2.3.1.51
   1-isoheptadecanoyl-sn-glycerol 3-phosphate (15-methyl-hexadecanoyl, iso-C17) + fa11coa, Iso-C17:0 CoA Isoheptadecanoyl-CoA -> CoA + 1,2-diisoheptadecanoyl-sn-glycerol 3-phosphate (15-methyl-hexadecanoyl, iso-C17)  (cytosol)
   Genes: NG73_RS10380

110. isoheptadecanoyl-phosphatidate cytidylyltransferase, EC 2.7.7.41
   CTP + H+ + 1,2-diisoheptadecanoyl-sn-glycerol 3-phosphate (15-methyl-hexadecanoyl, iso-C17) -> CDP-1,2-diisoheptadecanoylglycerol (15-methyl-hexadecanoyl, iso-C17) + Diphosphate  (cytosol)
   Genes: NG73_RS07260 or NG73_RS07340

111. isoheptadecanoyl-CDPdiacylglycerolsn-glycerol-3-phosphate 3-phosphatidyltransferase, EC 2.7.8.5
   CDP-1,2-diisoheptadecanoylglycerol (15-methyl-hexadecanoyl, iso-C17) + Glycerol 3-phosphate -> CMP + H+ + Phosphatidylglycerophosphate (15-methyl-hexadecanoyl, iso-C17)  (cytosol)
   Genes: NG73_RS04870 or NG73_RS07345

112. isoheptadecanoyl-Phosphatidylglycerophosphate phosphohydrolase, EC 3.1.3.27
   H2O + Phosphatidylglycerophosphate (15-methyl-hexadecanoyl, iso-C17) -> Phosphatidylglycerol (15-methyl-hexadecanoyl, iso-C17) + phosphate  (cytosol)
   Genes: NG73_RS04695

113. isoheptadecanoyl-CDPdiacylglycerol-serine O-phosphatidyltransferase, EC 2.7.8.8
   CDP-1,2-diisoheptadecanoylglycerol (15-methyl-hexadecanoyl, iso-C17) + L-serine -> CMP + H+ + Phosphatidylserine (15-methyl-hexadecanoyl, iso-C17)  (cytosol)
   Genes: NG73_RS08830

114. isoheptadecanoyl-phosphatidylserine decarboxylase, EC 4.1.1.65
   H+ + Phosphatidylserine (15-methyl-hexadecanoyl, iso-C17) -> CO2 + Phosphatidylethanolamine (15-methyl-hexadecanoyl, iso-C17)  (cytosol)
   Genes: NG73_RS06915

115. Glycerol-3-Phosphate Dehydrogenase (NAD), EC 1.1.1.94
   Glycerol 3-phosphate + NAD+ <-> Dihydroxyacetone phosphate + H+ + NADH  (cytosol)
   Genes: NG73_RS09250

116. glycerol-3-phosphate dehydrogenase (NADP), EC 1.1.1.94
   Glycerol 3-phosphate + NADP+ -> Dihydroxyacetone phosphate + H+ + NADPH  (cytosol)
   Genes: NG73_RS09250

117. Phosphatidylserine syntase (n-C14:0), EC 2.7.8.8
   CDP-1,2-ditetradecanoylglycerol + L-serine -> CMP + H+ + phosphatidylserine (ditetradecanoyl, n-C14:0)  (cytosol)
   Genes: NG73_RS08830

118. Phosphatidylserine decarboxylase (n-C14:0), EC 4.1.1.65
   H+ + phosphatidylserine (ditetradecanoyl, n-C14:0) -> CO2 + phosphatidylethanolamine (ditetradecanoyl, n-C14:0)  (cytosol)
   Genes: NG73_RS06915

119. 6-carboxyhexanoate-CoA ligase, EC 6.2.1.14
   ATP + CoA + Pimelate -> AMP + Pimeloyl-CoA + Diphosphate  (cytosol)

120. Glycerophosphodiester Phosphodiesterase (Glycerophosphocholine), EC 3.1.4.2, 3.1.4.46
   sn-Glycero-3-phosphocholine + H2O -> Choline + Glycerol 3-phosphate + H+  (cytosol)
   Genes: (NG73_RS04560 or NG73_RS05350) or NG73_RS02735

121. Glycerophosphodiester phosphodiesterase (Glycerophosphoethanolamine), EC 3.1.4.46
   sn-Glycero-3-phosphoethanolamine + H2O -> Ethanolamine + Glycerol 3-phosphate + H+  (cytosol)
   Genes: (NG73_RS04560 or NG73_RS05350) or NG73_RS02735

122. Glycerophosphodiester phosphodiesterase (Glycerophosphoglycerol), EC 3.1.4.46
   Glycerophosphoglycerol + H2O -> Glycerol 3-phosphate + Glycerol + H+  (cytosol)
   Genes: (NG73_RS05350 or NG73_RS04560) or NG73_RS02735

Subsystem: Glycerophospholipid metabolism